output (mishakula-group/BioEMMA_article): tetradecanoate biosynthesis (mitochondria)
Organism: an organism or community that the file does not name
54 reactions and 12 genes.

1. (3R)-3-Hydroxybutanoyl-[acyl-carrier-protein] hydro-lyase, EC 4.2.1.59, 4.2.1.58, 4.2.1.60, 4.2.1.61
   (R)-3-Hydroxybutanoyl-[acyl-carrier protein] => H2O + But-2-enoyl-[acyl-carrier protein]  (cytosol)
   Genes: GJPNBCKF_00449 or GJPNBCKF_01675

2. 3-hydroxyacyl-[acyl-carrier-protein] dehydratase (n-C4:0), EC 4.2.1.59, 4.2.1.58, 4.2.1.60, 4.2.1.61
   (R)-3-Hydroxyacyl-[acyl-carrier protein] <=> H2O + But-2-enoyl-[acyl-carrier protein]  (cytosol)
   Genes: GJPNBCKF_00449 or GJPNBCKF_01675

3. (3R)-3-Hydroxybutanoyl-[acyl-carrier-protein] hydro-lyase, EC 4.2.1.59, 4.2.1.58, 4.2.1.60, 4.2.1.61
   D-3-Hydroxyhexanoyl-[acp] <=> H2O + (2E)-Hexenoyl-[acp]  (cytosol)
   Genes: GJPNBCKF_00184 or GJPNBCKF_00287 or GJPNBCKF_01535 or GJPNBCKF_00449 or GJPNBCKF_01675

4. Hexanoyl-[acyl-carrier protein]:oxoacyl- and enoyl-reducing and thioester-hydrolysing), EC 2.3.1.86, 2.3.1.85
   H+ + NADPH + (2E)-Hexenoyl-[acp] => NADP + Hexanoyl-ACP  (cytosol)
   Genes: GJPNBCKF_00184 or GJPNBCKF_00287 or GJPNBCKF_01535 or GJPNBCKF_02922

5. hexanoyl-[acyl-carrier protein]:malonyl-[acyl-carrier-protein] C-acyltransferase (decarboxylating), EC 2.3.1.41, 2.3.1.179
   H+ + Hexanoyl-ACP + Malonyl-acyl-carrierprotein- => CO2 + 3-oxooctanoyl-acp + ACP  (cytosol)
   Genes: GJPNBCKF_00184 or GJPNBCKF_00287 or GJPNBCKF_01535 or GJPNBCKF_01049 or GJPNBCKF_01367 or GJPNBCKF_01371

6. (3R)-3-Hydroxyoctanoyl-[acyl-carrier-protein]:NADP+ oxidoreductase, EC 1.1.1.100
   NADP + (R)-3-Hydroxyoctanoyl-[acyl-carrier protein] <=> H+ + NADPH + 3-oxooctanoyl-acp  (cytosol)
   Genes: GJPNBCKF_00184 or GJPNBCKF_00287 or GJPNBCKF_01535 or GJPNBCKF_01369

7. (3R)-3-Hydroxypalmitoyl-[acyl-carrier-protein] hydro-lyase, EC 4.2.1.59, 4.2.1.58, 4.2.1.60, 4.2.1.61
   R-3-hydroxypalmitoyl-acyl-carrierprotein- <=> H2O + (2E)-Hexadecenoyl-[acp]  (cytosol)
   Genes: GJPNBCKF_00184 or GJPNBCKF_00287 or GJPNBCKF_01535 or GJPNBCKF_00449 or GJPNBCKF_01675

8. trans hexadecenoyl-[acp] reductase (NADPH, B-specific), EC 1.3.1.10, 1.3.1.104, 1.3.1.39
   H+ + NADPH + (2E)-Hexadecenoyl-[acp] <=> NADP + Palmitoyl-ACP  (cytosol)
   Genes: GJPNBCKF_02922

9. 3-oxoacyl-[acyl-carrier-protein] synthase (n-C18:0), EC 2.3.1.41
   H+ + Malonyl-acyl-carrierprotein- + Palmitoyl-ACP => CO2 + ACP + 3-Oxooctadecanoyl-[acyl-carrier protein]  (cytosol)
   Genes: GJPNBCKF_01049 or GJPNBCKF_01371

10. 3-oxoacyl-[acyl-carrier-protein] reductase (n-C18:0), EC 1.1.1.100
   H+ + NADPH + 3-Oxooctadecanoyl-[acyl-carrier protein] <=> NADP + R-3-Hydroxyoctadecanoyl-acyl-carrierprotein-  (cytosol)
   Genes: GJPNBCKF_01369

11. 3-hydroxyacyl-[acyl-carrier-protein] dehydratase (n-C18:0), EC 4.2.1.59, 4.2.1.58, 4.2.1.60, 4.2.1.61
   R-3-Hydroxyoctadecanoyl-acyl-carrierprotein- => H2O + trans-octadec-2-enoyl-[acyl-carrier protein]  (cytosol)
   Genes: GJPNBCKF_00449 or GJPNBCKF_01675

12. (3R)-3-Hydroxybutanoyl-[acyl-carrier-protein] hydro-lyase, EC 4.2.1.59, 4.2.1.58, 4.2.1.60, 4.2.1.61
   (R)-3-Hydroxyoctanoyl-[acyl-carrier protein] => H2O + (2E)-Octenoyl-[acp]  (cytosol)
   Genes: GJPNBCKF_00184 or GJPNBCKF_00287 or GJPNBCKF_01535 or GJPNBCKF_00449 or GJPNBCKF_01675

13. Octanoyl-[acyl-carrier protein]:malonyl-CoA C-acyltransferase(decarboxylating, oxoacyl- and enoyl-reducing and thioester-hydrolysing), EC 2.3.1.86, 2.3.1.85
   H+ + NADPH + (2E)-Octenoyl-[acp] => NADP + Octanoyl-ACP  (cytosol)
   Genes: GJPNBCKF_00184 or GJPNBCKF_00287 or GJPNBCKF_01535 or GJPNBCKF_02922

14. Octanoyl-[acyl-carrier protein]:malonyl-[acyl-carrier-protein] C-acyltransferase (decarboxylating), EC 2.3.1.41, 2.3.1.179
   H+ + Octanoyl-ACP + Malonyl-acyl-carrierprotein- => CO2 + 3-oxodecanoyl-acp + ACP  (cytosol)
   Genes: GJPNBCKF_00184 or GJPNBCKF_00287 or GJPNBCKF_01535 or GJPNBCKF_01049 or GJPNBCKF_01367 or GJPNBCKF_01371

15. (3R)-3-Hydroxydecanoyl-[acyl-carrier-protein]:NADP+ oxidoreductase, EC 1.1.1.100
   H+ + NADPH + 3-oxodecanoyl-acp => NADP + (R)-3-Hydroxydecanoyl-[acyl-carrier protein]  (cytosol)
   Genes: GJPNBCKF_00184 or GJPNBCKF_00287 or GJPNBCKF_01535 or GJPNBCKF_01369

16. (3R)-3-Hydroxybutanoyl-[acyl-carrier-protein] hydro-lyase, EC 4.2.1.59, 4.2.1.58, 4.2.1.60, 4.2.1.61
   (R)-3-Hydroxydecanoyl-[acyl-carrier protein] <=> H2O + (2E)-Decenoyl-[acp]  (cytosol)
   Genes: GJPNBCKF_00184 or GJPNBCKF_00287 or GJPNBCKF_01535 or GJPNBCKF_00449 or GJPNBCKF_01675

17. fatty-acyl-ACP hydrolase, EC 3.1.2.14
   H2O + Octanoyl-ACP => H+ + ACP + octanoate  (cytosol)
   Genes: GJPNBCKF_02564

18. (3R)-3-Hydroxypalmitoyl-[acyl-carrier-protein] hydro-lyase, EC 4.2.1.59, 4.2.1.58, 4.2.1.60, 4.2.1.61
   HMA <=> H2O + (2E)-Tetradecenoyl-[acp]  (cytosol)
   Genes: GJPNBCKF_00184 or GJPNBCKF_00287 or GJPNBCKF_01535 or GJPNBCKF_00449 or GJPNBCKF_01675

19. (3R)-3-Hydroxypalmitoyl-[acyl-carrier-protein]:NADP+ oxidoreductase, EC 1.1.1.100
   NADP + R-3-hydroxypalmitoyl-acyl-carrierprotein- <=> H+ + NADPH + 3-oxohexadecanoyl-acp  (cytosol)
   Genes: GJPNBCKF_00184 or GJPNBCKF_00287 or GJPNBCKF_01535 or GJPNBCKF_01369

20. (3R)-3-Hydroxyhexanoyl-[acyl-carrier-protein]:NADP+ oxidoreductase, EC 1.1.1.100
   NADP + D-3-Hydroxyhexanoyl-[acp] <=> H+ + NADPH + 3-Oxohexanoyl-[acp]  (cytosol)
   Genes: GJPNBCKF_00184 or GJPNBCKF_00287 or GJPNBCKF_01535 or GJPNBCKF_01369

21. (3R)-3-Hydroxybutanoyl-[acyl-carrier protein]:NADP+ oxidoreductase, EC 1.1.1.100
   NADP + (R)-3-Hydroxybutanoyl-[acyl-carrier protein] <=> H+ + NADPH + Acetoacetyl-ACP  (cytosol)
   Genes: GJPNBCKF_00184 or GJPNBCKF_00287 or GJPNBCKF_01535 or GJPNBCKF_01369

22. (3R)-3-Hydroxydodecanoyl-[acyl-carrier-protein]:NADP+ oxidoreductase, EC 1.1.1.100
   NADP + D-3-Hydroxydodecanoyl-[acp] <=> H+ + NADPH + 3-oxododecanoyl-acp  (cytosol)
   Genes: GJPNBCKF_00184 or GJPNBCKF_00287 or GJPNBCKF_01535 or GJPNBCKF_01369

23. (3R)-3-Hydroxytetradecanoyl-[acyl-carrier-protein]:NADP+ oxidoreductase, EC 1.1.1.100
   NADP + HMA <=> H+ + NADPH + 3-oxotetradecanoyl-acp  (cytosol)
   Genes: GJPNBCKF_00184 or GJPNBCKF_00287 or GJPNBCKF_01535 or GJPNBCKF_01369

24. Tetradecanoyl-[acyl-carrier protein]:malonyl-[acyl-carrier-protein] C-acyltransferase (decarboxylating), EC 2.3.1.41, 2.3.1.179
   H+ + Myristoyl-ACP + Malonyl-acyl-carrierprotein- => CO2 + 3-oxohexadecanoyl-acp + ACP  (cytosol)
   Genes: GJPNBCKF_00184 or GJPNBCKF_00287 or GJPNBCKF_01535 or GJPNBCKF_01049 or GJPNBCKF_01367 or GJPNBCKF_01371

25. butyryl-[acyl-carrier protein]:malonyl-[acyl-carrier-protein] C-acyltransferase (decarboxylating), EC 2.3.1.41, 2.3.1.179
   H+ + Butyryl-ACP + Malonyl-acyl-carrierprotein- => CO2 + 3-Oxohexanoyl-[acp] + ACP  (cytosol)
   Genes: GJPNBCKF_00184 or GJPNBCKF_00287 or GJPNBCKF_01535 or GJPNBCKF_01049 or GJPNBCKF_01367 or GJPNBCKF_01371

26. Decanoyl-[acyl-carrier protein]:malonyl-[acyl-carrier-protein] C-acyltransferase (decarboxylating), EC 2.3.1.41, 2.3.1.179
   H+ + Decanoyl-ACP + Malonyl-acyl-carrierprotein- => CO2 + 3-oxododecanoyl-acp + ACP  (cytosol)
   Genes: GJPNBCKF_00184 or GJPNBCKF_00287 or GJPNBCKF_01535 or GJPNBCKF_01049 or GJPNBCKF_01367 or GJPNBCKF_01371

27. Dodecanoyl-[acyl-carrier protein]: malonyl-CoA C-acyltransferase(decarboxylating, oxoacyl- and enoyl-reducing and thioester-hydrolysing), EC 2.3.1.86, 2.3.1.85
   H+ + NADPH + (2E)-Dodecenoyl-[acp] => NADP + Dodecanoyl-ACP  (cytosol)
   Genes: GJPNBCKF_00184 or GJPNBCKF_00287 or GJPNBCKF_01535 or GJPNBCKF_02922

28. dodecanoyl-[acyl-carrier-protein]:malonyl-[acyl-carrier-protein] C-acyltransferase (decarboxylating), EC 2.3.1.41, 2.3.1.179
   H+ + Dodecanoyl-ACP + Malonyl-acyl-carrierprotein- => CO2 + 3-oxotetradecanoyl-acp + ACP  (cytosol)
   Genes: GJPNBCKF_00184 or GJPNBCKF_00287 or GJPNBCKF_01535 or GJPNBCKF_01049 or GJPNBCKF_01367 or GJPNBCKF_01371

29. Dodecanoyl-[acyl-carrier-protein] hydrolase, EC 3.1.2.14
   H2O + Dodecanoyl-ACP => H+ + ACP + ddca  (cytosol)
   Genes: GJPNBCKF_02564 or GJPNBCKF_03938

30. Acyl-[acyl-carrier protein]:NADP+ oxidoreductase (A-specific), EC 1.3.1.10, 1.3.1.104, 1.3.1.39
   H+ + NADPH + trans-2,3-Dehydroacyl-[acyl-carrier protein] => NADP + Acyl-[acyl-carrier protein]  (cytosol)
   Genes: GJPNBCKF_02922

31. (3R)-3-Hydroxypalmitoyl-[acyl-carrier protein] hydro-lyase, EC 4.2.1.59, 4.2.1.58, 4.2.1.60, 4.2.1.61
   R-3-hydroxypalmitoyl-acyl-carrierprotein- <=> H2O + 2-Hexadecenoyl-[acyl-carrier protein]  (cytosol)
   Genes: GJPNBCKF_00449 or GJPNBCKF_01675

32. 3-oxoacyl-[acyl-carrier-protein] synthase (n-C12:1), EC 2.3.1.41
   H+ + Malonyl-acyl-carrierprotein- + cis-dec-3-enoyl-[acyl-carrier protein] => CO2 + ACP + 3-oxo-cis-dodec-5-enoyl-[acyl-carrier protein]  (cytosol)
   Genes: GJPNBCKF_01049 or GJPNBCKF_01371

33. 3-oxoacyl-[acyl-carrier-protein] reductase (n-C12:1), EC 1.1.1.100
   H+ + NADPH + 3-oxo-cis-dodec-5-enoyl-[acyl-carrier protein] <=> NADP + (R)-3-hydroxy-cis-dodec-5-enoyl-[acyl-carrier protein]  (cytosol)
   Genes: GJPNBCKF_01369

34. 3-hydroxyacyl-[acyl-carrier-protein] dehydratase (n-C12:1), EC 4.2.1.59, 4.2.1.58, 4.2.1.60, 4.2.1.61
   (R)-3-hydroxy-cis-dodec-5-enoyl-[acyl-carrier protein] => H2O + trans-3-cis-5-dodecenoyl-[acyl-carrier protein]  (cytosol)
   Genes: GJPNBCKF_00449 or GJPNBCKF_01675

35. 3-oxoacyl-[acyl-carrier-protein] synthase (n-C14:1), EC 2.3.1.41
   H+ + Malonyl-acyl-carrierprotein- + cis-dodec-5-enoyl-[acyl-carrier protein] => CO2 + ACP + 3-oxo-cis-myristol-7-eoyl-[acyl-carrier protein]  (cytosol)
   Genes: GJPNBCKF_01049 or GJPNBCKF_01371

36. 3-oxoacyl-[acyl-carrier-protein] reductase (n-C14:1), EC 1.1.1.100
   H+ + NADPH + 3-oxo-cis-myristol-7-eoyl-[acyl-carrier protein] <=> NADP + (R)-3-hydroxy-cis-myristol-7-eoyl-[acyl-carrier protein]  (cytosol)
   Genes: GJPNBCKF_01369

37. 3-hydroxyacyl-[acyl-carrier-protein] dehydratase (n-C14:1), EC 4.2.1.59, 4.2.1.58, 4.2.1.60, 4.2.1.61
   (R)-3-hydroxy-cis-myristol-7-eoyl-[acyl-carrier protein] => H2O + trans-3-cis-7-myristoleoyl-[acyl-carrier protein]  (cytosol)
   Genes: GJPNBCKF_00449 or GJPNBCKF_01675

38. 3-oxoacyl-[acyl-carrier-protein] synthase (n-C16:1), EC 2.3.1.41
   H+ + Malonyl-acyl-carrierprotein- + Tetradecenoyl-ACP => CO2 + ACP + 3-oxo-cis-palm-9-eoyl-[acyl-carrier protein]  (cytosol)
   Genes: GJPNBCKF_01049 or GJPNBCKF_01371

39. 3-oxoacyl-[acyl-carrier-protein] reductase (n-C16:1), EC 1.1.1.100
   H+ + NADPH + 3-oxo-cis-palm-9-eoyl-[acyl-carrier protein] <=> NADP + (R)-3-hydroxy-cis-palm-9-eoyl-[acyl-carrier protein]  (cytosol)
   Genes: GJPNBCKF_01369

40. 3-hydroxyacyl-[acyl-carrier-protein] dehydratase (n-C16:1), EC 4.2.1.59, 4.2.1.58, 4.2.1.60, 4.2.1.61
   (R)-3-hydroxy-cis-palm-9-eoyl-[acyl-carrier protein] => H2O + trans-3-cis-9-palmitoleoyl-[acyl-carrier protein]  (cytosol)
   Genes: GJPNBCKF_00449 or GJPNBCKF_01675

41. 3-oxoacyl-[acyl-carrier-protein] synthase (n-C18:1), EC 2.3.1.41
   H+ + Malonyl-acyl-carrierprotein- + Hexadecenoyl-ACP => CO2 + ACP + 3-oxo-cis-vacc-11-enoyl-[acyl-carrier protein]  (cytosol)
   Genes: GJPNBCKF_01049 or GJPNBCKF_01371

42. 3-oxoacyl-[acyl-carrier-protein] reductase (n-C18:1), EC 1.1.1.100
   H+ + NADPH + 3-oxo-cis-vacc-11-enoyl-[acyl-carrier protein] <=> NADP + (R)-3-hydroxy-cis-vacc-11-enoyl-[acyl-carrier protein]  (cytosol)
   Genes: GJPNBCKF_01369

43. 3-hydroxyacyl-[acyl-carrier-protein] dehydratase (n-C18:1), EC 4.2.1.59, 4.2.1.58, 4.2.1.60, 4.2.1.61
   (R)-3-hydroxy-cis-vacc-11-enoyl-[acyl-carrier protein] => H2O + trans-3-cis-11-vacceoyl-[acyl-carrier protein]  (cytosol)
   Genes: GJPNBCKF_00449 or GJPNBCKF_01675

44. fatty-acyl-ACP hydrolase, EC 3.1.2.14
   H2O + Decanoyl-ACP => H+ + ACP + Decanoate  (cytosol)
   Genes: GJPNBCKF_02564

45. fatty-acyl-ACP hydrolase, EC 3.1.2.14
   H2O + Myristoyl-ACP => H+ + ACP + Myristic acid  (cytosol)
   Genes: GJPNBCKF_02564

46. fatty-acyl-ACP hydrolase, EC 3.1.2.14
   H2O + Octadecanoyl-ACP => H+ + ACP + ocdca  (cytosol)
   Genes: GJPNBCKF_02564

47. b-ketoacyl synthetase (Iso-C14:0), EC 2.3.1.41
   12 H+ + 8 NADPH + 4 Malonyl-acyl-carrierprotein- + Iso-C6:0 ACP => 4 H2O + 4 CO2 + 8 NADP + 4 ACP + Iso-C14:0 ACP  (cytosol)
   Genes: GJPNBCKF_01049 or GJPNBCKF_01371

48. b-ketoacyl synthetase (Iso-C15:0), EC 2.3.1.41
   12 H+ + 8 NADPH + 4 Malonyl-acyl-carrierprotein- + Iso-C7:0 ACP => 4 H2O + 4 CO2 + 8 NADP + 4 ACP + iso-C15:0 ACP  (cytosol)
   Genes: GJPNBCKF_01049 or GJPNBCKF_01371

49. b-ketoacyl synthetase (C15:0), EC 2.3.1.41
   15 H+ + 10 NADPH + 5 Malonyl-acyl-carrierprotein- + Fatty Acid (n-C5:0 ACP) => 5 H2O + 5 CO2 + 10 NADP + 5 ACP + pentadecanoyl-ACP (n-C15:0ACP)  (cytosol)
   Genes: GJPNBCKF_01049 or GJPNBCKF_01371

50. b-ketoacyl synthetase (Iso-C16:0), EC 2.3.1.41
   15 H+ + 10 NADPH + 5 Malonyl-acyl-carrierprotein- + Iso-C6:0 ACP => 5 H2O + 5 CO2 + 10 NADP + 5 ACP + Iso-C16:0 ACP  (cytosol)
   Genes: GJPNBCKF_01049 or GJPNBCKF_01371

51. b-ketoacyl synthetase (C17:0), EC 2.3.1.41
   18 H+ + 12 NADPH + 6 Malonyl-acyl-carrierprotein- + Fatty Acid (n-C5:0 ACP) => 6 H2O + 6 CO2 + 12 NADP + 6 ACP + heptadecanoyl-ACP (n-C17:0ACP)  (cytosol)
   Genes: GJPNBCKF_01049 or GJPNBCKF_01371

52. MALONYL-ACPDECARBOX-RXN, EC 2.3.1.41
   H+ + Malonyl-acyl-carrierprotein- => CO2 + Acetyl-ACP  (cytosol)
   Genes: GJPNBCKF_01049 or GJPNBCKF_01371

53. Acyl-[acyl-carrier-protein]:malonyl-[acyl-carrier-protein] C-acyltransferase (decarboxylating), EC 2.3.1.41, 2.3.1.179
   H+ + Malonyl-acyl-carrierprotein- + Acetyl-ACP => CO2 + Acetoacetyl-ACP + ACP  (cytosol)
   Genes: GJPNBCKF_00184 or GJPNBCKF_00287 or GJPNBCKF_01535 or GJPNBCKF_01049 or GJPNBCKF_01367 or GJPNBCKF_01371

54. RXN-9548, EC 3.1.2.14
   H2O + Stearoyl-[acyl-carrier protein] => H+ + ACP + ocdca  (cytosol)
   Genes: GJPNBCKF_02564

Genes: GJPNBCKF_00449, GJPNBCKF_01675, GJPNBCKF_00184, GJPNBCKF_00287, GJPNBCKF_01535, GJPNBCKF_01369, GJPNBCKF_01049, GJPNBCKF_01367, GJPNBCKF_01371, GJPNBCKF_02922, GJPNBCKF_02564, GJPNBCKF_03938